# Cardiolipin Biosynthesis CL(10:0/i-13:0/21:0/i-24:0) (SMP0180788, PW182480)

Organism: Homo sapiens
Category: Metabolite Pathway / Metabolic

## Reactions among these elements
1. Dihydroxyacetone phosphate + NADH => Glycerol 3-phosphate + NAD; catalyst: Glycerol-3-phosphate dehydrogenase [NAD(+)], cytoplasmic (GPD1)
2. Decanoyl-CoA + Glycerol 3-phosphate => Coenzyme A + LysoPA(10:0/0:0); catalyst: Glycerol-3-phosphate acyltransferase (GPAM), glycerol-3-phosphate acyltransferase
3. LysoPA(10:0/0:0) + Isotridecanoyl-CoA => Coenzyme A + PA(10:0/i-13:0); catalyst: 1-Acyl-sn-glycerol-3-phosphate acyltransferase epsilon

## Proteins
Glycerol-3-phosphate dehydrogenase [NAD(+)], cytoplasmic (GPD1, P21695); 1-Acyl-sn-glycerol-3-phosphate acyltransferase epsilon (AGPAT5, Q9NUQ2); Phosphatidate cytidylyltransferase 2 (CDS2, O95674); CDP-diacylglycerol--glycerol-3-phosphate 3-phosphatidyltransferase, mitochondrial (PGS1, Q32NB8); Phosphatidylglycerophosphatase and protein-tyrosine phosphatase 1 (PTPMT1, Q8WUK0); Glycerol-3-phosphate acyltransferase

## Genes in the diagram
GPAM

## Metabolites
Coenzyme A; Cytidine monophosphate; Cytidine triphosphate; Decanoyl-CoA; Dihydroxyacetone phosphate; Glycerol 3-phosphate; Hydrogen Ion; Isotridecanoyl-CoA; LysoPA(10:0/0:0); NAD; NADH; PA(10:0/i-13:0); PG(16:0/16:0); Phosphate; Pyrophosphate; Water

## Summary
Cardiolipin (CL) is an important component of the inner mitochondrial membrane where it constitutes about 20% of the total lipid composition. It is essential for the optimal function of numerous enzymes that are involved in mitochondrial energy metabolism (Wikipedia). Cardiolipin biosynthesis occurs mainly in the mitochondria, but there also exists an alternative synthesis route for CDP-diacylglycerol that takes place in the endoplasmic reticulum. This second route may supplement this pathway. All membrane-localized enzymes are coloured dark green in the image. First, dihydroxyacetone phosphate (or glycerone phosphate) from glycolysis is used by the cytosolic enzyme glycerol-3-phosphate dehydrogenase [NAD(+)] to synthesize sn-glycerol 3-phosphate. Second, the mitochondrial outer membrane enzyme glycerol-3-phosphate acyltransferase esterifies an acyl-group to the sn-1 position of sn-glycerol 3-phosphate to form 1-acyl-sn-glycerol 3-phosphate (lysophosphatidic acid or LPA). Third, the enzyme 1-acyl-sn-glycerol-3-phosphate acyltransferase converts LPA into phosphatidic acid (PA or 1,2-diacyl-sn-glycerol 3-phosphate) by esterifying an acyl-group to the sn-2 position of the glycerol backbone. PA is then transferred to the inner mitochondrial membrane to continue cardiolipin synthesis. Fourth, magnesium-dependent phosphatidate cytidylyltransferase catalyzes the conversion of PA into CDP-diacylglycerol. Fifth, CDP-diacylglycerol--glycerol-3-phosphate 3-phosphatidyltransferase synthesizes phosphatidylglycerophosphate (PGP). Sixth, phosphatidylglycerophosphatase and protein-tyrosine phosphatase dephosphorylates PGP to form phosphatidylglycerol (PG). Last, cardiolipin synthase catalyzes the synthesis of cardiolipin by transferring a phosphatidyl group from a second CDP-diacylglycerol to PG. It requires a divalent metal cation cofactor.

## References
PMID 16678169, PMID 21173190, PMID 22409430, PMID 18238778, PMID 16460752, PMID 24549054, PMID 7772607, PMID 14702039, PMID 17974005